One subsystem of Gut microbiome atlas model msp_0214, a genome-scale metabolic model of Alistipes sp. CAG:268 (metagenomic species pangenome msp_0214): 51 reactions.
The model file names no subsystems; reactions are grouped by the subsystem or pathway that their identifiers have in BiGG, VMH, KEGG or MetaCyc, so a group may be only a fragment of its pathway.

1. rxn00107, EC 2.7.4.6
   ATP + 2'-Deoxy-5-hydroxymethylcytidine-5'-diphosphate ⇌ ADP + 2'-Deoxy-5-hydroxymethylcytidine-5'-triphosphate  (cytosol)

2. ATP:nucleoside-diphosphate phosphatransferase, EC 2.7.4.6
   ATP + UDP ⇌ ADP + UTP  (cytosol)

3. UTP:cytidine 5'-phosphotransferase, EC 2.7.1.48
   UTP + Cytidine → UDP + CMP  (cytosol)

4. UTP:ammonia ligase(ADP-forming), EC 6.3.4.2
   ATP + NH3 + UTP ⇌ ADP + Phosphate + CTP + 2 H+  (cytosol)

5. ATP:nucleoside-diphosphate phosphatransferase, EC 2.7.4.6
   ATP + CDP ⇌ ADP + CTP  (cytosol)

6. UTP:ammonia ligase(ADP-forming), EC 6.3.4.2
   H2O + ATP + L-Glutamine + UTP → ADP + Phosphate + L-Glutamate + CTP + 2 H+  (cytosol)

7. UTP:uridine 5'-phosphotransferase, EC 2.7.1.48
   UTP + Uridine → UDP + UMP  (cytosol)

8. ATP:nucleoside-phosphate phosphotransferase, EC 2.7.4.4, 2.7.4.14, 2.7.4.22, 2.7.4.-
   ATP + UMP ⇌ ADP + UDP  (cytosol)

9. Uridine 5'-monophosphate phosphohydrolase, EC 3.1.3.5, 3.1.3.5
   H2O + UMP → Phosphate + H+ + Uridine  (cytosol)

10. ATP:uridine 5'-phosphotransferase, EC 2.7.1.48
   ATP + Uridine → ADP + UMP  (cytosol)

11. Orotidine-5'-phosphate carboxy-lyase, EC 4.1.1.23
   H+ + Orotidylic acid ⇌ CO2 + UMP  (cytosol)

12. GTP:uridine 5'-phosphotransferase, EC 2.7.1.48
   GTP + Uridine → GDP + UMP  (cytosol)

13. ITP:uridine 5'-phosphotransferase, EC 2.7.1.48
   ITP + Uridine → IDP + UMP  (cytosol)

14. Uridine:orthophosphate ribosyltransferase, EC 2.4.2.2, 2.4.2.3
   Phosphate + H+ + Uridine ⇌ Uracil + Ribose 1-phosphate  (cytosol)

15. UMP:pyrophosphate phosphoribosyltransferase, EC 2.4.2.9
   Uracil + PRPP → PPi + UMP  (cytosol)

16. 5,6-Dihydrouracil:NAD+ oxidoreductase, EC 1.3.1.1
   NADH + H+ + Uracil → NAD + Hydrouracil  (cytosol)

17. deoxyuridine:orthophosphate 2-deoxy-D-ribosyltransferase, EC 2.4.2.1, 2.4.2.4, 2.4.2.23, 2.4.2.2
   Phosphate + H+ + Deoxyuridine ⇌ Uracil + deoxyribose-1-phosphate  (cytosol)

18. dGTP:uridine 5'-phosphotransferase, EC 2.7.1.48
   dGTP + Uridine → UMP + dGDP  (cytosol)

19. dUTP:uridine 5'-phosphotransferase, EC 2.7.1.48
   Uridine + dUTP → UMP + dUDP  (cytosol)

20. ATP:dTMP phosphotransferase, EC 2.7.4.4, 2.7.4.9
   ATP + dUMP ⇌ ADP + dUDP  (cytosol)

21. ATP:nucleoside-diphosphate phosphatransferase, EC 2.7.4.6
   ATP + dUDP ⇌ ADP + dUTP  (cytosol)

22. dUTP nucleotidohydrolase, EC 3.6.1.19, 3.6.1.23
   H2O + dUTP → PPi + dUMP  (cytosol)

23. 5'-nucleotidase (dUMP), EC 3.1.3.5, 3.1.3.5
   H2O + dUMP → Phosphate + H+ + Deoxyuridine  (cytosol)

24. ATP:deoxyuridine 5'-phosphotransferase, EC 2.7.1.21
   ATP + Deoxyuridine → ADP + dUMP  (cytosol)

25. dUTP:cytidine 5'-phosphotransferase, EC 2.7.1.48
   dUTP + Cytidine → CMP + dUDP  (cytosol)

26. Ribonucleotide reductase: UTP, EC 1.17.4.2
   UTP + trdrd → H2O + dUTP + trdox  (cytosol)

27. Cytidine-5'-monophosphate phosphoribo(deoxyribo)hydrolase, EC 3.2.2.10
   H2O + CMP ⇌ ribose-5-phosphate + Cytosine  (cytosol)

28. Cytidine-5'-monophosphate phosphohydrolase, EC 3.1.3.5, 3.1.3.5
   H2O + CMP → Phosphate + H+ + Cytidine  (cytosol)

29. ATP:cytidine 5'-phosphotransferase, EC 2.7.1.48
   ATP + Cytidine → ADP + CMP  (cytosol)

30. GTP:cytidine 5'-phosphotransferase, EC 2.7.1.48
   GTP + Cytidine → GDP + CMP  (cytosol)

31. ITP:cytidine 5'-phosphotransferase, EC 2.7.1.48
   ITP + Cytidine → CMP + IDP  (cytosol)

32. Cytidine aminohydrolase, EC 3.5.4.5
   H2O + H+ + Cytidine → NH3 + Uridine  (cytosol)

33. dGTP:cytidine 5'-phosphotransferase, EC 2.7.1.48
   dGTP + Cytidine → CMP + dGDP  (cytosol)

34. ATP:CMP phosphotransferase, EC 2.7.4.14
   ATP + CMP ⇌ ADP + CDP  (cytosol)

35. Carbon-dioxide:L-glutamine amido-ligase (ADP-forming,, EC 6.3.5.5
   H2O + 2 ATP + L-Glutamine + H2CO3 → 2 ADP + Phosphate + L-Glutamate + H+ + Carbamoylphosphate  (cytosol)

36. Carbamoyl-phosphate:L-aspartate carbamoyltransferase, EC 2.1.3.2
   L-Aspartate + Carbamoylphosphate → Phosphate + 2 H+ + N-Carbamoyl-L-aspartate  (cytosol)

37. (S)-Dihydroorotate amidohydrolase, EC 3.5.2.3
   H2O + S-Dihydroorotate ⇌ H+ + N-Carbamoyl-L-aspartate  (cytosol)

38. P1,P4-Bis(5'-nucleosyl)-tetraphosphate nucleotidohydrolase, EC 3.6.1.17
   H2O + UppppU → UTP + UMP  (cytosol)

39. 5,6-Dihydrothymine:NAD+ oxidoreductase, EC 1.3.1.1
   NADH + H+ + Thymine → NAD + Dihydrothymine  (cytosol)

40. ATP:dTMP phosphotransferase, EC 2.7.4.12, 2.7.4.9
   ATP + dTMP ⇌ ADP + dTDP  (cytosol)

41. Deoxycytidine aminohydrolase, EC 3.5.4.14, 3.5.4.5
   H2O + H+ + Deoxycytidine → NH3 + Deoxyuridine  (cytosol)

42. 2',3'-Cyclic UMP 3'-nucleotidohydrolase, EC 3.1.4.16
   H2O + 2',3'-Cyclic UMP → 3'-UMP  (cytosol)

43. Uridine 3'-monophosphate phosphohydrolase, EC 3.1.3.6
   H2O + 3'-UMP → Phosphate + H+ + Uridine  (cytosol)

44. 2',3'-Cyclic CMP 3'-nucleotidohydrolase, EC 3.1.4.16
   H2O + 2',3'-Cyclic CMP → 3'-CMP  (cytosol)

45. Cytidine 3'-phosphate phosphohydrolase, EC 3.1.3.6
   H2O + 3'-CMP → Phosphate + H+ + Cytidine  (cytosol)

46. TRDR, EC 1.6.4.5, 1.8.1.9
   NADP + trdrd → NADPH + H+ + trdox  (cytosol)

47. 2'-Deoxyuridine 5'-diphosphate:oxidized-thioredoxin, EC 1.17.4.1
   UDP + trdrd → H2O + dUDP + trdox  (cytosol)

48. (S)-Dihydroorotate:oxygen oxidoreductase, EC 1.3.3.1, 1.3.99.11
   O2 + S-Dihydroorotate → H2O2 + Orotate  (cytosol)

49. (S)-Dihydroorotate:(acceptor) oxidoreductase, EC 1.3.1.14, 1.3.99.11, 1.3.3.2
   NADH + H+ + Orotate → NAD + S-Dihydroorotate  (cytosol)

50. (S)-dihydroorotate:quinone oxidoreductase, EC 1.3.5.2
   S-Dihydroorotate + Chinone → Orotate + Quinol  (cytosol)

51. Orotidine-5'-phosphate:pyrophosphate phosphoribosyltransferase, EC 2.4.2.10
   PRPP + Orotate → PPi + Orotidylic acid  (cytosol)

Subsystem: Pyrimidine metabolism